Cardiolipin synthase (gene CRLS1, UniProt Q9UJA2, HMDBP03379, locus 20p13-p12.3); also called CLS, Protein GCD10 homolog (part 8 of 79)

Organism: Homo sapiens

Pathways:
Cardiolipin Biosynthesis CL(18:1(11Z)/18:1(11Z)/22:5(7Z,10Z,13Z,16Z,19Z)/22:5(4Z,7Z,10Z,13Z,16Z)) (SMP28593); Cardiolipin Biosynthesis CL(18:1(11Z)/18:1(11Z)/22:5(7Z,10Z,13Z,16Z,19Z)/22:5(7Z,10Z,13Z,16Z,19Z)) (SMP28594); Cardiolipin Biosynthesis CL(18:1(11Z)/18:1(11Z)/22:5(7Z,10Z,13Z,16Z,19Z)/22:6(4Z,7Z,10Z,13Z,16Z,19Z)) (SMP28595); Cardiolipin Biosynthesis CL(18:1(11Z)/18:1(11Z)/22:6(4Z,7Z,10Z,13Z,16Z,19Z)/16:0) (SMP28596); Cardiolipin Biosynthesis CL(18:1(11Z)/18:1(11Z)/22:6(4Z,7Z,10Z,13Z,16Z,19Z)/16:1(9Z)) (SMP28597); Cardiolipin Biosynthesis CL(18:1(11Z)/18:1(11Z)/22:6(4Z,7Z,10Z,13Z,16Z,19Z)/18:0) (SMP28598); Cardiolipin Biosynthesis CL(18:1(11Z)/18:1(11Z)/22:6(4Z,7Z,10Z,13Z,16Z,19Z)/18:1(11Z)) (SMP28599); Cardiolipin Biosynthesis CL(18:1(11Z)/18:1(11Z)/22:6(4Z,7Z,10Z,13Z,16Z,19Z)/18:1(9Z)) (SMP28600); Cardiolipin Biosynthesis CL(18:1(11Z)/18:1(11Z)/22:6(4Z,7Z,10Z,13Z,16Z,19Z)/18:2(9Z,12Z)) (SMP28601); Cardiolipin Biosynthesis CL(18:1(11Z)/18:1(11Z)/22:6(4Z,7Z,10Z,13Z,16Z,19Z)/20:4(5Z,8Z,11Z,14Z)) (SMP28602); Cardiolipin Biosynthesis CL(18:1(11Z)/18:1(11Z)/22:6(4Z,7Z,10Z,13Z,16Z,19Z)/22:5(4Z,7Z,10Z,13Z,16Z)) (SMP28603); Cardiolipin Biosynthesis CL(18:1(11Z)/18:1(11Z)/22:6(4Z,7Z,10Z,13Z,16Z,19Z)/22:5(7Z,10Z,13Z,16Z,19Z)) (SMP28604); Cardiolipin Biosynthesis CL(18:1(11Z)/18:1(11Z)/22:6(4Z,7Z,10Z,13Z,16Z,19Z)/22:6(4Z,7Z,10Z,13Z,16Z,19Z)) (SMP28605); Cardiolipin Biosynthesis CL(18:1(11Z)/18:1(9Z)/18:1(11Z)/18:1(9Z)) (SMP28606); Cardiolipin Biosynthesis CL(18:1(11Z)/18:1(9Z)/18:1(11Z)/18:2(9Z,12Z)) (SMP28607); Cardiolipin Biosynthesis CL(18:1(11Z)/18:1(9Z)/18:1(11Z)/20:4(5Z,8Z,11Z,14Z)) (SMP28608); Cardiolipin Biosynthesis CL(18:1(11Z)/18:1(9Z)/18:1(11Z)/22:5(4Z,7Z,10Z,13Z,16Z)) (SMP28609); Cardiolipin Biosynthesis CL(18:1(11Z)/18:1(9Z)/18:1(11Z)/22:5(7Z,10Z,13Z,16Z,19Z)) (SMP28610); Cardiolipin Biosynthesis CL(18:1(11Z)/18:1(9Z)/18:1(11Z)/22:6(4Z,7Z,10Z,13Z,16Z,19Z)) (SMP28611); Cardiolipin Biosynthesis CL(18:1(11Z)/18:1(9Z)/18:1(9Z)/16:0) (SMP28612); Cardiolipin Biosynthesis CL(18:1(11Z)/18:1(9Z)/18:1(9Z)/16:1(9Z)) (SMP28613); Cardiolipin Biosynthesis CL(18:1(11Z)/18:1(9Z)/18:1(9Z)/18:0) (SMP28614); Cardiolipin Biosynthesis CL(18:1(11Z)/18:1(9Z)/18:1(9Z)/18:1(11Z)) (SMP28615); Cardiolipin Biosynthesis CL(18:1(11Z)/18:1(9Z)/18:1(9Z)/18:1(9Z)) (SMP28616); Cardiolipin Biosynthesis CL(18:1(11Z)/18:1(9Z)/18:1(9Z)/18:2(9Z,12Z)) (SMP28617); Cardiolipin Biosynthesis CL(18:1(11Z)/18:1(9Z)/18:1(9Z)/20:4(5Z,8Z,11Z,14Z)) (SMP28618); Cardiolipin Biosynthesis CL(18:1(11Z)/18:1(9Z)/18:1(9Z)/22:5(4Z,7Z,10Z,13Z,16Z)) (SMP28619); Cardiolipin Biosynthesis CL(18:1(11Z)/18:1(9Z)/18:1(9Z)/22:5(7Z,10Z,13Z,16Z,19Z)) (SMP28620); Cardiolipin Biosynthesis CL(18:1(11Z)/18:1(9Z)/18:1(9Z)/22:6(4Z,7Z,10Z,13Z,16Z,19Z)) (SMP28621); Cardiolipin Biosynthesis CL(18:1(11Z)/18:1(9Z)/18:2(9Z,12Z)/16:0) (SMP28622); Cardiolipin Biosynthesis CL(18:1(11Z)/18:1(9Z)/18:2(9Z,12Z)/16:1(9Z)) (SMP28623); Cardiolipin Biosynthesis CL(18:1(11Z)/18:1(9Z)/18:2(9Z,12Z)/18:0) (SMP28624); Cardiolipin Biosynthesis CL(18:1(11Z)/18:1(9Z)/18:2(9Z,12Z)/18:1(11Z)) (SMP28625); Cardiolipin Biosynthesis CL(18:1(11Z)/18:1(9Z)/18:2(9Z,12Z)/18:1(9Z)) (SMP28626); Cardiolipin Biosynthesis CL(18:1(11Z)/18:1(9Z)/18:2(9Z,12Z)/18:2(9Z,12Z)) (SMP28627); Cardiolipin Biosynthesis CL(18:1(11Z)/18:1(9Z)/18:2(9Z,12Z)/20:4(5Z,8Z,11Z,14Z)) (SMP28628); Cardiolipin Biosynthesis CL(18:1(11Z)/18:1(9Z)/18:2(9Z,12Z)/22:5(4Z,7Z,10Z,13Z,16Z)) (SMP28629); Cardiolipin Biosynthesis CL(18:1(11Z)/18:1(9Z)/18:2(9Z,12Z)/22:5(7Z,10Z,13Z,16Z,19Z)) (SMP28630); Cardiolipin Biosynthesis CL(18:1(11Z)/18:1(9Z)/18:2(9Z,12Z)/22:6(4Z,7Z,10Z,13Z,16Z,19Z)) (SMP28631); Cardiolipin Biosynthesis CL(18:1(11Z)/18:1(9Z)/20:4(5Z,8Z,11Z,14Z)/16:0) (SMP28632); Cardiolipin Biosynthesis CL(18:1(11Z)/18:1(9Z)/20:4(5Z,8Z,11Z,14Z)/16:1(9Z)) (SMP28633); Cardiolipin Biosynthesis CL(18:1(11Z)/18:1(9Z)/20:4(5Z,8Z,11Z,14Z)/18:0) (SMP28634); Cardiolipin Biosynthesis CL(18:1(11Z)/18:1(9Z)/20:4(5Z,8Z,11Z,14Z)/18:1(11Z)) (SMP28635); Cardiolipin Biosynthesis CL(18:1(11Z)/18:1(9Z)/20:4(5Z,8Z,11Z,14Z)/18:1(9Z)) (SMP28636); Cardiolipin Biosynthesis CL(18:1(11Z)/18:1(9Z)/20:4(5Z,8Z,11Z,14Z)/18:2(9Z,12Z)) (SMP28637); Cardiolipin Biosynthesis CL(18:1(11Z)/18:1(9Z)/20:4(5Z,8Z,11Z,14Z)/20:4(5Z,8Z,11Z,14Z)) (SMP28638); Cardiolipin Biosynthesis CL(18:1(11Z)/18:1(9Z)/20:4(5Z,8Z,11Z,14Z)/22:5(4Z,7Z,10Z,13Z,16Z)) (SMP28639); Cardiolipin Biosynthesis CL(18:1(11Z)/18:1(9Z)/20:4(5Z,8Z,11Z,14Z)/22:5(7Z,10Z,13Z,16Z,19Z)) (SMP28640); Cardiolipin Biosynthesis CL(18:1(11Z)/18:1(9Z)/20:4(5Z,8Z,11Z,14Z)/22:6(4Z,7Z,10Z,13Z,16Z,19Z)) (SMP28641); Cardiolipin Biosynthesis CL(18:1(11Z)/18:1(9Z)/22:5(4Z,7Z,10Z,13Z,16Z)/16:0) (SMP28642); Cardiolipin Biosynthesis CL(18:1(11Z)/18:1(9Z)/22:5(4Z,7Z,10Z,13Z,16Z)/16:1(9Z)) (SMP28643); Cardiolipin Biosynthesis CL(18:1(11Z)/18:1(9Z)/22:5(4Z,7Z,10Z,13Z,16Z)/18:0) (SMP28644); Cardiolipin Biosynthesis CL(18:1(11Z)/18:1(9Z)/22:5(4Z,7Z,10Z,13Z,16Z)/18:1(11Z)) (SMP28645); Cardiolipin Biosynthesis CL(18:1(11Z)/18:1(9Z)/22:5(4Z,7Z,10Z,13Z,16Z)/18:1(9Z)) (SMP28646); Cardiolipin Biosynthesis CL(18:1(11Z)/18:1(9Z)/22:5(4Z,7Z,10Z,13Z,16Z)/18:2(9Z,12Z)) (SMP28647); Cardiolipin Biosynthesis CL(18:1(11Z)/18:1(9Z)/22:5(4Z,7Z,10Z,13Z,16Z)/20:4(5Z,8Z,11Z,14Z)) (SMP28648); Cardiolipin Biosynthesis CL(18:1(11Z)/18:1(9Z)/22:5(4Z,7Z,10Z,13Z,16Z)/22:5(4Z,7Z,10Z,13Z,16Z)) (SMP28649); Cardiolipin Biosynthesis CL(18:1(11Z)/18:1(9Z)/22:5(4Z,7Z,10Z,13Z,16Z)/22:5(7Z,10Z,13Z,16Z,19Z)) (SMP28650); Cardiolipin Biosynthesis CL(18:1(11Z)/18:1(9Z)/22:5(4Z,7Z,10Z,13Z,16Z)/22:6(4Z,7Z,10Z,13Z,16Z,19Z)) (SMP28651); Cardiolipin Biosynthesis CL(18:1(11Z)/18:1(9Z)/22:5(7Z,10Z,13Z,16Z,19Z)/16:0) (SMP28652); Cardiolipin Biosynthesis CL(18:1(11Z)/18:1(9Z)/22:5(7Z,10Z,13Z,16Z,19Z)/16:1(9Z)) (SMP28653); Cardiolipin Biosynthesis CL(18:1(11Z)/18:1(9Z)/22:5(7Z,10Z,13Z,16Z,19Z)/18:0) (SMP28654); Cardiolipin Biosynthesis CL(18:1(11Z)/18:1(9Z)/22:5(7Z,10Z,13Z,16Z,19Z)/18:1(11Z)) (SMP28655); Cardiolipin Biosynthesis CL(18:1(11Z)/18:1(9Z)/22:5(7Z,10Z,13Z,16Z,19Z)/18:1(9Z)) (SMP28656); Cardiolipin Biosynthesis CL(18:1(11Z)/18:1(9Z)/22:5(7Z,10Z,13Z,16Z,19Z)/18:2(9Z,12Z)) (SMP28657); Cardiolipin Biosynthesis CL(18:1(11Z)/18:1(9Z)/22:5(7Z,10Z,13Z,16Z,19Z)/20:4(5Z,8Z,11Z,14Z)) (SMP28658); Cardiolipin Biosynthesis CL(18:1(11Z)/18:1(9Z)/22:5(7Z,10Z,13Z,16Z,19Z)/22:5(4Z,7Z,10Z,13Z,16Z)) (SMP28659); Cardiolipin Biosynthesis CL(18:1(11Z)/18:1(9Z)/22:5(7Z,10Z,13Z,16Z,19Z)/22:5(7Z,10Z,13Z,16Z,19Z)) (SMP28660); Cardiolipin Biosynthesis CL(18:1(11Z)/18:1(9Z)/22:5(7Z,10Z,13Z,16Z,19Z)/22:6(4Z,7Z,10Z,13Z,16Z,19Z)) (SMP28661); Cardiolipin Biosynthesis CL(18:1(11Z)/18:1(9Z)/22:6(4Z,7Z,10Z,13Z,16Z,19Z)/16:0) (SMP28662); Cardiolipin Biosynthesis CL(18:1(11Z)/18:1(9Z)/22:6(4Z,7Z,10Z,13Z,16Z,19Z)/16:1(9Z)) (SMP28663); Cardiolipin Biosynthesis CL(18:1(11Z)/18:1(9Z)/22:6(4Z,7Z,10Z,13Z,16Z,19Z)/18:0) (SMP28664); Cardiolipin Biosynthesis CL(18:1(11Z)/18:1(9Z)/22:6(4Z,7Z,10Z,13Z,16Z,19Z)/18:1(11Z)) (SMP28665); Cardiolipin Biosynthesis CL(18:1(11Z)/18:1(9Z)/22:6(4Z,7Z,10Z,13Z,16Z,19Z)/18:1(9Z)) (SMP28666); Cardiolipin Biosynthesis CL(18:1(11Z)/18:1(9Z)/22:6(4Z,7Z,10Z,13Z,16Z,19Z)/18:2(9Z,12Z)) (SMP28667); Cardiolipin Biosynthesis CL(18:1(11Z)/18:1(9Z)/22:6(4Z,7Z,10Z,13Z,16Z,19Z)/20:4(5Z,8Z,11Z,14Z)) (SMP28668); Cardiolipin Biosynthesis CL(18:1(11Z)/18:1(9Z)/22:6(4Z,7Z,10Z,13Z,16Z,19Z)/22:5(4Z,7Z,10Z,13Z,16Z)) (SMP28669); Cardiolipin Biosynthesis CL(18:1(11Z)/18:1(9Z)/22:6(4Z,7Z,10Z,13Z,16Z,19Z)/22:5(7Z,10Z,13Z,16Z,19Z)) (SMP28670); Cardiolipin Biosynthesis CL(18:1(11Z)/18:1(9Z)/22:6(4Z,7Z,10Z,13Z,16Z,19Z)/22:6(4Z,7Z,10Z,13Z,16Z,19Z)) (SMP28671); Cardiolipin Biosynthesis CL(18:1(11Z)/18:2(9Z,12Z)/18:1(11Z)/18:2(9Z,12Z)) (SMP28672); Cardiolipin Biosynthesis CL(18:1(11Z)/18:2(9Z,12Z)/18:1(11Z)/20:4(5Z,8Z,11Z,14Z)) (SMP28673); Cardiolipin Biosynthesis CL(18:1(11Z)/18:2(9Z,12Z)/18:1(11Z)/22:5(4Z,7Z,10Z,13Z,16Z)) (SMP28674); Cardiolipin Biosynthesis CL(18:1(11Z)/18:2(9Z,12Z)/18:1(11Z)/22:5(7Z,10Z,13Z,16Z,19Z)) (SMP28675); Cardiolipin Biosynthesis CL(18:1(11Z)/18:2(9Z,12Z)/18:1(11Z)/22:6(4Z,7Z,10Z,13Z,16Z,19Z)) (SMP28676); Cardiolipin Biosynthesis CL(18:1(11Z)/18:2(9Z,12Z)/18:1(9Z)/16:0) (SMP28677); Cardiolipin Biosynthesis CL(18:1(11Z)/18:2(9Z,12Z)/18:1(9Z)/16:1(9Z)) (SMP28678); Cardiolipin Biosynthesis CL(18:1(11Z)/18:2(9Z,12Z)/18:1(9Z)/18:0) (SMP28679); Cardiolipin Biosynthesis CL(18:1(11Z)/18:2(9Z,12Z)/18:1(9Z)/18:1(11Z)) (SMP28680); Cardiolipin Biosynthesis CL(18:1(11Z)/18:2(9Z,12Z)/18:1(9Z)/18:1(9Z)) (SMP28681); Cardiolipin Biosynthesis CL(18:1(11Z)/18:2(9Z,12Z)/18:1(9Z)/18:2(9Z,12Z)) (SMP28682); Cardiolipin Biosynthesis CL(18:1(11Z)/18:2(9Z,12Z)/18:1(9Z)/20:4(5Z,8Z,11Z,14Z)) (SMP28683); Cardiolipin Biosynthesis CL(18:1(11Z)/18:2(9Z,12Z)/18:1(9Z)/22:5(4Z,7Z,10Z,13Z,16Z)) (SMP28684); Cardiolipin Biosynthesis CL(18:1(11Z)/18:2(9Z,12Z)/18:1(9Z)/22:5(7Z,10Z,13Z,16Z,19Z)) (SMP28685); Cardiolipin Biosynthesis CL(18:1(11Z)/18:2(9Z,12Z)/18:1(9Z)/22:6(4Z,7Z,10Z,13Z,16Z,19Z)) (SMP28686); Cardiolipin Biosynthesis CL(18:1(11Z)/18:2(9Z,12Z)/18:2(9Z,12Z)/16:0) (SMP28687); Cardiolipin Biosynthesis CL(18:1(11Z)/18:2(9Z,12Z)/18:2(9Z,12Z)/16:1(9Z)) (SMP28688); Cardiolipin Biosynthesis CL(18:1(11Z)/18:2(9Z,12Z)/18:2(9Z,12Z)/18:0) (SMP28689); Cardiolipin Biosynthesis CL(18:1(11Z)/18:2(9Z,12Z)/18:2(9Z,12Z)/18:1(11Z)) (SMP28690); Cardiolipin Biosynthesis CL(18:1(11Z)/18:2(9Z,12Z)/18:2(9Z,12Z)/18:1(9Z)) (SMP28691); Cardiolipin Biosynthesis CL(18:1(11Z)/18:2(9Z,12Z)/18:2(9Z,12Z)/18:2(9Z,12Z)) (SMP28692); Cardiolipin Biosynthesis CL(18:1(11Z)/18:2(9Z,12Z)/18:2(9Z,12Z)/20:4(5Z,8Z,11Z,14Z)) (SMP28693); Cardiolipin Biosynthesis CL(18:1(11Z)/18:2(9Z,12Z)/18:2(9Z,12Z)/22:5(4Z,7Z,10Z,13Z,16Z)) (SMP28694); Cardiolipin Biosynthesis CL(18:1(11Z)/18:2(9Z,12Z)/18:2(9Z,12Z)/22:5(7Z,10Z,13Z,16Z,19Z)) (SMP28695); Cardiolipin Biosynthesis CL(18:1(11Z)/18:2(9Z,12Z)/18:2(9Z,12Z)/22:6(4Z,7Z,10Z,13Z,16Z,19Z)) (SMP28696); Cardiolipin Biosynthesis CL(18:1(11Z)/18:2(9Z,12Z)/20:4(5Z,8Z,11Z,14Z)/18:1(11Z)) (SMP28697); Cardiolipin Biosynthesis CL(18:1(11Z)/18:2(9Z,12Z)/20:4(5Z,8Z,11Z,14Z)/18:1(9Z)) (SMP28698); Cardiolipin Biosynthesis CL(18:1(11Z)/18:2(9Z,12Z)/20:4(5Z,8Z,11Z,14Z)/18:2(9Z,12Z)) (SMP28699); Cardiolipin Biosynthesis CL(18:1(11Z)/18:2(9Z,12Z)/20:4(5Z,8Z,11Z,14Z)/20:4(5Z,8Z,11Z,14Z)) (SMP28700); Cardiolipin Biosynthesis CL(18:1(11Z)/18:2(9Z,12Z)/22:5(4Z,7Z,10Z,13Z,16Z)/18:1(11Z)) (SMP28701); Cardiolipin Biosynthesis CL(18:1(11Z)/18:2(9Z,12Z)/22:5(4Z,7Z,10Z,13Z,16Z)/18:1(9Z)) (SMP28702); Cardiolipin Biosynthesis CL(18:1(11Z)/18:2(9Z,12Z)/22:5(4Z,7Z,10Z,13Z,16Z)/18:2(9Z,12Z)) (SMP28703); Cardiolipin Biosynthesis CL(18:1(11Z)/18:2(9Z,12Z)/22:5(4Z,7Z,10Z,13Z,16Z)/22:5(4Z,7Z,10Z,13Z,16Z)) (SMP28704); Cardiolipin Biosynthesis CL(18:1(11Z)/18:2(9Z,12Z)/22:5(4Z,7Z,10Z,13Z,16Z)/22:5(7Z,10Z,13Z,16Z,19Z)) (SMP28705); Cardiolipin Biosynthesis CL(18:1(11Z)/18:2(9Z,12Z)/22:5(7Z,10Z,13Z,16Z,19Z)/18:1(11Z)) (SMP28706); Cardiolipin Biosynthesis CL(18:1(11Z)/18:2(9Z,12Z)/22:5(7Z,10Z,13Z,16Z,19Z)/18:1(9Z)) (SMP28707); Cardiolipin Biosynthesis CL(18:1(11Z)/18:2(9Z,12Z)/22:5(7Z,10Z,13Z,16Z,19Z)/18:2(9Z,12Z)) (SMP28708); Cardiolipin Biosynthesis CL(18:1(11Z)/18:2(9Z,12Z)/22:5(7Z,10Z,13Z,16Z,19Z)/22:5(4Z,7Z,10Z,13Z,16Z)) (SMP28709); Cardiolipin Biosynthesis CL(18:1(11Z)/18:2(9Z,12Z)/22:5(7Z,10Z,13Z,16Z,19Z)/22:5(7Z,10Z,13Z,16Z,19Z)) (SMP28710); Cardiolipin Biosynthesis CL(18:1(11Z)/18:2(9Z,12Z)/22:6(4Z,7Z,10Z,13Z,16Z,19Z)/18:1(11Z)) (SMP28711); Cardiolipin Biosynthesis CL(18:1(11Z)/18:2(9Z,12Z)/22:6(4Z,7Z,10Z,13Z,16Z,19Z)/18:1(9Z)) (SMP28712); Cardiolipin Biosynthesis CL(18:1(11Z)/18:2(9Z,12Z)/22:6(4Z,7Z,10Z,13Z,16Z,19Z)/18:2(9Z,12Z)) (SMP28713); Cardiolipin Biosynthesis CL(18:1(11Z)/18:2(9Z,12Z)/22:6(4Z,7Z,10Z,13Z,16Z,19Z)/22:6(4Z,7Z,10Z,13Z,16Z,19Z)) (SMP28714); Cardiolipin Biosynthesis CL(18:1(11Z)/20:4(5Z,8Z,11Z,14Z)/18:1(11Z)/20:4(5Z,8Z,11Z,14Z)) (SMP28715); Cardiolipin Biosynthesis CL(18:1(11Z)/20:4(5Z,8Z,11Z,14Z)/18:1(11Z)/22:5(4Z,7Z,10Z,13Z,16Z)) (SMP28716); Cardiolipin Biosynthesis CL(18:1(11Z)/20:4(5Z,8Z,11Z,14Z)/18:1(11Z)/22:5(7Z,10Z,13Z,16Z,19Z)) (SMP28717); Cardiolipin Biosynthesis CL(18:1(11Z)/20:4(5Z,8Z,11Z,14Z)/18:1(11Z)/22:6(4Z,7Z,10Z,13Z,16Z,19Z)) (SMP28718); Cardiolipin Biosynthesis CL(18:1(11Z)/20:4(5Z,8Z,11Z,14Z)/18:1(9Z)/16:0) (SMP28719); Cardiolipin Biosynthesis CL(18:1(11Z)/20:4(5Z,8Z,11Z,14Z)/18:1(9Z)/16:1(9Z)) (SMP28720); Cardiolipin Biosynthesis CL(18:1(11Z)/20:4(5Z,8Z,11Z,14Z)/18:1(9Z)/18:0) (SMP28721); Cardiolipin Biosynthesis CL(18:1(11Z)/20:4(5Z,8Z,11Z,14Z)/18:1(9Z)/18:1(11Z)) (SMP28722); Cardiolipin Biosynthesis CL(18:1(11Z)/20:4(5Z,8Z,11Z,14Z)/18:1(9Z)/18:1(9Z)) (SMP28723); Cardiolipin Biosynthesis CL(18:1(11Z)/20:4(5Z,8Z,11Z,14Z)/18:1(9Z)/18:2(9Z,12Z)) (SMP28724); Cardiolipin Biosynthesis CL(18:1(11Z)/20:4(5Z,8Z,11Z,14Z)/18:1(9Z)/20:4(5Z,8Z,11Z,14Z)) (SMP28725); Cardiolipin Biosynthesis CL(18:1(11Z)/20:4(5Z,8Z,11Z,14Z)/18:1(9Z)/22:5(4Z,7Z,10Z,13Z,16Z)) (SMP28726); Cardiolipin Biosynthesis CL(18:1(11Z)/20:4(5Z,8Z,11Z,14Z)/18:1(9Z)/22:5(7Z,10Z,13Z,16Z,19Z)) (SMP28727); Cardiolipin Biosynthesis CL(18:1(11Z)/20:4(5Z,8Z,11Z,14Z)/18:1(9Z)/22:6(4Z,7Z,10Z,13Z,16Z,19Z)) (SMP28728); Cardiolipin Biosynthesis CL(18:1(11Z)/20:4(5Z,8Z,11Z,14Z)/18:2(9Z,12Z)/18:1(11Z)) (SMP28729); Cardiolipin Biosynthesis CL(18:1(11Z)/20:4(5Z,8Z,11Z,14Z)/18:2(9Z,12Z)/18:1(9Z)) (SMP28730); Cardiolipin Biosynthesis CL(18:1(11Z)/20:4(5Z,8Z,11Z,14Z)/18:2(9Z,12Z)/18:2(9Z,12Z)) (SMP28731); Cardiolipin Biosynthesis CL(18:1(11Z)/20:4(5Z,8Z,11Z,14Z)/18:2(9Z,12Z)/20:4(5Z,8Z,11Z,14Z)) (SMP28732); Cardiolipin Biosynthesis CL(18:1(11Z)/20:4(5Z,8Z,11Z,14Z)/20:4(5Z,8Z,11Z,14Z)/16:0) (SMP28733); Cardiolipin Biosynthesis CL(18:1(11Z)/20:4(5Z,8Z,11Z,14Z)/20:4(5Z,8Z,11Z,14Z)/16:1(9Z)) (SMP28734); Cardiolipin Biosynthesis CL(18:1(11Z)/20:4(5Z,8Z,11Z,14Z)/20:4(5Z,8Z,11Z,14Z)/18:0) (SMP28735); Cardiolipin Biosynthesis CL(18:1(11Z)/20:4(5Z,8Z,11Z,14Z)/20:4(5Z,8Z,11Z,14Z)/18:1(11Z)) (SMP28736); Cardiolipin Biosynthesis CL(18:1(11Z)/20:4(5Z,8Z,11Z,14Z)/20:4(5Z,8Z,11Z,14Z)/18:1(9Z)) (SMP28737); Cardiolipin Biosynthesis CL(18:1(11Z)/20:4(5Z,8Z,11Z,14Z)/20:4(5Z,8Z,11Z,14Z)/18:2(9Z,12Z)) (SMP28738); Cardiolipin Biosynthesis CL(18:1(11Z)/20:4(5Z,8Z,11Z,14Z)/20:4(5Z,8Z,11Z,14Z)/20:4(5Z,8Z,11Z,14Z)) (SMP28739); Cardiolipin Biosynthesis CL(18:1(11Z)/20:4(5Z,8Z,11Z,14Z)/20:4(5Z,8Z,11Z,14Z)/22:5(4Z,7Z,10Z,13Z,16Z)) (SMP28740); Cardiolipin Biosynthesis CL(18:1(11Z)/20:4(5Z,8Z,11Z,14Z)/20:4(5Z,8Z,11Z,14Z)/22:5(7Z,10Z,13Z,16Z,19Z)) (SMP28741); Cardiolipin Biosynthesis CL(18:1(11Z)/20:4(5Z,8Z,11Z,14Z)/20:4(5Z,8Z,11Z,14Z)/22:6(4Z,7Z,10Z,13Z,16Z,19Z)) (SMP28742); Cardiolipin Biosynthesis CL(18:1(11Z)/20:4(5Z,8Z,11Z,14Z)/22:5(4Z,7Z,10Z,13Z,16Z)/18:1(11Z)) (SMP28743); Cardiolipin Biosynthesis CL(18:1(11Z)/20:4(5Z,8Z,11Z,14Z)/22:5(4Z,7Z,10Z,13Z,16Z)/18:1(9Z)) (SMP28744); Cardiolipin Biosynthesis CL(18:1(11Z)/20:4(5Z,8Z,11Z,14Z)/22:5(4Z,7Z,10Z,13Z,16Z)/20:4(5Z,8Z,11Z,14Z)) (SMP28745); Cardiolipin Biosynthesis CL(18:1(11Z)/20:4(5Z,8Z,11Z,14Z)/22:5(4Z,7Z,10Z,13Z,16Z)/22:5(4Z,7Z,10Z,13Z,16Z)) (SMP28746); Cardiolipin Biosynthesis CL(18:1(11Z)/20:4(5Z,8Z,11Z,14Z)/22:5(4Z,7Z,10Z,13Z,16Z)/22:5(7Z,10Z,13Z,16Z,19Z)) (SMP28747); Cardiolipin Biosynthesis CL(18:1(11Z)/20:4(5Z,8Z,11Z,14Z)/22:5(7Z,10Z,13Z,16Z,19Z)/18:1(11Z)) (SMP28748); Cardiolipin Biosynthesis CL(18:1(11Z)/20:4(5Z,8Z,11Z,14Z)/22:5(7Z,10Z,13Z,16Z,19Z)/18:1(9Z)) (SMP28749); Cardiolipin Biosynthesis CL(18:1(11Z)/20:4(5Z,8Z,11Z,14Z)/22:5(7Z,10Z,13Z,16Z,19Z)/20:4(5Z,8Z,11Z,14Z)) (SMP28750); Cardiolipin Biosynthesis CL(18:1(11Z)/20:4(5Z,8Z,11Z,14Z)/22:5(7Z,10Z,13Z,16Z,19Z)/22:5(4Z,7Z,10Z,13Z,16Z)) (SMP28751); Cardiolipin Biosynthesis CL(18:1(11Z)/20:4(5Z,8Z,11Z,14Z)/22:5(7Z,10Z,13Z,16Z,19Z)/22:5(7Z,10Z,13Z,16Z,19Z)) (SMP28752); Cardiolipin Biosynthesis CL(18:1(11Z)/20:4(5Z,8Z,11Z,14Z)/22:6(4Z,7Z,10Z,13Z,16Z,19Z)/18:1(11Z)) (SMP28753); Cardiolipin Biosynthesis CL(18:1(11Z)/20:4(5Z,8Z,11Z,14Z)/22:6(4Z,7Z,10Z,13Z,16Z,19Z)/18:1(9Z)) (SMP28754); Cardiolipin Biosynthesis CL(18:1(11Z)/20:4(5Z,8Z,11Z,14Z)/22:6(4Z,7Z,10Z,13Z,16Z,19Z)/20:4(5Z,8Z,11Z,14Z)) (SMP28755); Cardiolipin Biosynthesis CL(18:1(11Z)/20:4(5Z,8Z,11Z,14Z)/22:6(4Z,7Z,10Z,13Z,16Z,19Z)/22:6(4Z,7Z,10Z,13Z,16Z,19Z)) (SMP28756); Cardiolipin Biosynthesis CL(18:1(11Z)/22:5(4Z,7Z,10Z,13Z,16Z)/18:1(11Z)/22:5(4Z,7Z,10Z,13Z,16Z)) (SMP28757); Cardiolipin Biosynthesis CL(18:1(11Z)/22:5(4Z,7Z,10Z,13Z,16Z)/18:1(11Z)/22:5(7Z,10Z,13Z,16Z,19Z)) (SMP28758); Cardiolipin Biosynthesis CL(18:1(11Z)/22:5(4Z,7Z,10Z,13Z,16Z)/18:1(11Z)/22:6(4Z,7Z,10Z,13Z,16Z,19Z)) (SMP28759); Cardiolipin Biosynthesis CL(18:1(11Z)/22:5(4Z,7Z,10Z,13Z,16Z)/18:1(9Z)/16:0) (SMP28760); Cardiolipin Biosynthesis CL(18:1(11Z)/22:5(4Z,7Z,10Z,13Z,16Z)/18:1(9Z)/16:1(9Z)) (SMP28761); Cardiolipin Biosynthesis CL(18:1(11Z)/22:5(4Z,7Z,10Z,13Z,16Z)/18:1(9Z)/18:0) (SMP28762); Cardiolipin Biosynthesis CL(18:1(11Z)/22:5(4Z,7Z,10Z,13Z,16Z)/18:1(9Z)/18:1(11Z)) (SMP28763); Cardiolipin Biosynthesis CL(18:1(11Z)/22:5(4Z,7Z,10Z,13Z,16Z)/18:1(9Z)/18:1(9Z)) (SMP28764); Cardiolipin Biosynthesis CL(18:1(11Z)/22:5(4Z,7Z,10Z,13Z,16Z)/18:1(9Z)/18:2(9Z,12Z)) (SMP28765); Cardiolipin Biosynthesis CL(18:1(11Z)/22:5(4Z,7Z,10Z,13Z,16Z)/18:1(9Z)/20:4(5Z,8Z,11Z,14Z)) (SMP28766); Cardiolipin Biosynthesis CL(18:1(11Z)/22:5(4Z,7Z,10Z,13Z,16Z)/18:1(9Z)/22:5(4Z,7Z,10Z,13Z,16Z)) (SMP28767); Cardiolipin Biosynthesis CL(18:1(11Z)/22:5(4Z,7Z,10Z,13Z,16Z)/18:1(9Z)/22:5(7Z,10Z,13Z,16Z,19Z)) (SMP28768); Cardiolipin Biosynthesis CL(18:1(11Z)/22:5(4Z,7Z,10Z,13Z,16Z)/18:1(9Z)/22:6(4Z,7Z,10Z,13Z,16Z,19Z)) (SMP28769); Cardiolipin Biosynthesis CL(18:1(11Z)/22:5(4Z,7Z,10Z,13Z,16Z)/18:2(9Z,12Z)/18:1(11Z)) (SMP28770); Cardiolipin Biosynthesis CL(18:1(11Z)/22:5(4Z,7Z,10Z,13Z,16Z)/18:2(9Z,12Z)/18:1(9Z)) (SMP28771); Cardiolipin Biosynthesis CL(18:1(11Z)/22:5(4Z,7Z,10Z,13Z,16Z)/18:2(9Z,12Z)/18:2(9Z,12Z)) (SMP28772); Cardiolipin Biosynthesis CL(18:1(11Z)/22:5(4Z,7Z,10Z,13Z,16Z)/18:2(9Z,12Z)/22:5(4Z,7Z,10Z,13Z,16Z)) (SMP28773); Cardiolipin Biosynthesis CL(18:1(11Z)/22:5(4Z,7Z,10Z,13Z,16Z)/18:2(9Z,12Z)/22:5(7Z,10Z,13Z,16Z,19Z)) (SMP28774); Cardiolipin Biosynthesis CL(18:1(11Z)/22:5(4Z,7Z,10Z,13Z,16Z)/20:4(5Z,8Z,11Z,14Z)/18:1(11Z)) (SMP28775); Cardiolipin Biosynthesis CL(18:1(11Z)/22:5(4Z,7Z,10Z,13Z,16Z)/20:4(5Z,8Z,11Z,14Z)/18:1(9Z)) (SMP28776); Cardiolipin Biosynthesis CL(18:1(11Z)/22:5(4Z,7Z,10Z,13Z,16Z)/20:4(5Z,8Z,11Z,14Z)/20:4(5Z,8Z,11Z,14Z)) (SMP28777); Cardiolipin Biosynthesis CL(18:1(11Z)/22:5(4Z,7Z,10Z,13Z,16Z)/20:4(5Z,8Z,11Z,14Z)/22:5(4Z,7Z,10Z,13Z,16Z)) (SMP28778); Cardiolipin Biosynthesis CL(18:1(11Z)/22:5(4Z,7Z,10Z,13Z,16Z)/20:4(5Z,8Z,11Z,14Z)/22:5(7Z,10Z,13Z,16Z,19Z)) (SMP28779); Cardiolipin Biosynthesis CL(18:1(11Z)/22:5(4Z,7Z,10Z,13Z,16Z)/22:5(4Z,7Z,10Z,13Z,16Z)/16:0) (SMP28780); Cardiolipin Biosynthesis CL(18:1(11Z)/22:5(4Z,7Z,10Z,13Z,16Z)/22:5(4Z,7Z,10Z,13Z,16Z)/16:1(9Z)) (SMP28781); Cardiolipin Biosynthesis CL(18:1(11Z)/22:5(4Z,7Z,10Z,13Z,16Z)/22:5(4Z,7Z,10Z,13Z,16Z)/18:0) (SMP28782); Cardiolipin Biosynthesis CL(18:1(11Z)/22:5(4Z,7Z,10Z,13Z,16Z)/22:5(4Z,7Z,10Z,13Z,16Z)/18:1(11Z)) (SMP28783); Cardiolipin Biosynthesis CL(18:1(11Z)/22:5(4Z,7Z,10Z,13Z,16Z)/22:5(4Z,7Z,10Z,13Z,16Z)/18:1(9Z)) (SMP28784); Cardiolipin Biosynthesis CL(18:1(11Z)/22:5(4Z,7Z,10Z,13Z,16Z)/22:5(4Z,7Z,10Z,13Z,16Z)/18:2(9Z,12Z)) (SMP28785); Cardiolipin Biosynthesis CL(18:1(11Z)/22:5(4Z,7Z,10Z,13Z,16Z)/22:5(4Z,7Z,10Z,13Z,16Z)/20:4(5Z,8Z,11Z,14Z)) (SMP28786); Cardiolipin Biosynthesis CL(18:1(11Z)/22:5(4Z,7Z,10Z,13Z,16Z)/22:5(4Z,7Z,10Z,13Z,16Z)/22:5(4Z,7Z,10Z,13Z,16Z)) (SMP28787); Cardiolipin Biosynthesis CL(18:1(11Z)/22:5(4Z,7Z,10Z,13Z,16Z)/22:5(4Z,7Z,10Z,13Z,16Z)/22:5(7Z,10Z,13Z,16Z,19Z)) (SMP28788); Cardiolipin Biosynthesis CL(18:1(11Z)/22:5(4Z,7Z,10Z,13Z,16Z)/22:5(4Z,7Z,10Z,13Z,16Z)/22:6(4Z,7Z,10Z,13Z,16Z,19Z)) (SMP28789); Cardiolipin Biosynthesis CL(18:1(11Z)/22:5(4Z,7Z,10Z,13Z,16Z)/22:5(7Z,10Z,13Z,16Z,19Z)/16:0) (SMP28790); Cardiolipin Biosynthesis CL(18:1(11Z)/22:5(4Z,7Z,10Z,13Z,16Z)/22:5(7Z,10Z,13Z,16Z,19Z)/16:1(9Z)) (SMP28791); Cardiolipin Biosynthesis CL(18:1(11Z)/22:5(4Z,7Z,10Z,13Z,16Z)/22:5(7Z,10Z,13Z,16Z,19Z)/18:0) (SMP28792)